One subsystem of AGORA 1.03 Sphingomonas paucimobilis HER1398, a genome-scale metabolic model of Sphingomonas paucimobilis HER1398: 8 reactions and 10 genes.

1. glutamate racemase, EC 5.1.1.3
   D-Glutamate <-> L-glutamate(1-)  (cytosol)
   Genes: g.210585.CDS.1899 or g.210585.CDS.3685

2. Glutamine Synthetase, EC 6.3.1.2
   ATP + L-glutamate(1-) + Ammonium -> ADP + L-glutamine + H+ + phosphate  (cytosol)
   Genes: g.210585.CDS.1347

3. glutaminase, EC 1.4.1.13, 1.4.7.1, 3.5.1.2
   L-glutamine + H2O -> L-glutamate(1-) + Ammonium  (cytosol)
   Genes: g.210585.CDS.4172 or g.210585.CDS.3266

4. glutamate dehydrogenase (NAD), EC 1.4.1.2, 1.4.1.3, 1.4.1.4
   L-glutamate(1-) + H2O + NAD+ -> 2-Oxoglutarate + H+ + NADH + Ammonium  (cytosol)
   Genes: g.210585.CDS.1852

5. glutamate dehydrogenase (NADP), EC 1.4.1.13, 1.4.1.3, 1.4.1.4
   L-glutamate(1-) + H2O + NADP+ <-> 2-Oxoglutarate + H+ + NADPH + Ammonium  (cytosol)
   Genes: g.210585.CDS.277 or g.210585.CDS.1852

6. L-Glutamate:NADP+ oxidoreductase (transaminating)
   2 L-glutamate(1-) + NADP+ <-> 2-Oxoglutarate + L-glutamine + H+ + NADPH  (cytosol)
   Genes: g.210585.CDS.297 and g.210585.CDS.229

7. 1-pyrroline-5-carboxylate dehydrogenase, EC 1.2.1.88, 1.5.1.12
   1-Pyrroline-5-carboxylate + 2 H2O + NAD+ -> L-glutamate(1-) + H+ + NADH  (cytosol)
   Genes: g.210585.CDS.1719

8. 1-pyrroline-5-carboxylate dehydrogenase, EC 1.2.1.88, 1.5.1.12
   L-Glutamate 5-semialdehyde + H2O + NAD+ -> L-glutamate(1-) + 2 H+ + NADH  (cytosol)
   Genes: g.210585.CDS.1719

Subsystem: Glutamate metabolism